A KEGG organism pathway
Organism: Lacticaseibacillus paracasei Zhang (Prokaryotes > Bacteria > Bacilli > Lacticaseibacillus)
The steps and any description are KEGG's general ones. This genome's genes are matched to them by orthology.

Interactions and regulation (reference wiring, genes placed by orthology):
  Key: -> activation, -| inhibition, => induced expression, =| repressed expression, --- binding, -+- dissociation, ..> indirect effect, -/- lost interaction, ... state change.
  Orthophosphate is linked to the complex of LCAZH_0882 [pstB]/LCAZH_0883 [pstB] + LCAZH_0881 [pstA] + LCAZH_0880 [pstC] + LCAZH_0879 [pstS]/LCAZH_1274 [pstS] (relation type not given)
  L-Glutamine is linked to the complex of LCAZH_2861 [glnQ] + LCAZH_2862 [glnH]/LCAZH_2864 [glnH] (relation type not given)
  Orthophosphoric monoester is linked to the complex of LCAZH_2413 [phnC] + LCAZH_2414 [phnE]/LCAZH_2415 [phnE] + LCAZH_2412 [phnD] (relation type not given)
  Taurine is linked to the complex of LCAZH_0167 [tauB] + LCAZH_0169 [tauC] + LCAZH_0168 [tauA] (relation type not given)
  Alkanesulfonate is linked to the complex of LCAZH_2420 [ssuB] + LCAZH_2421 [ssuC] + LCAZH_2417 [ssuA] (relation type not given)
  L-Aspartate/L-Glutamate/L-Glutamine is linked to the complex of LCAZH_1959 [peb1A] + LCAZH_1957 [peb1B]/LCAZH_1958 [peb1B] + LCAZH_1960 [peb1C] (relation type not given)
  Spermidine/Putrescine is linked to the complex of LCAZH_0955 [potA] + LCAZH_0956 [potB] + LCAZH_0957 [potC] + LCAZH_0958 [potD] (relation type not given)
  L-Cystine is linked to the complex of LCAZH_0516 [tcyB] + LCAZH_0515 [tcyA] (relation type not given)
  L-Cystine is linked to the complex of LCAZH_0418 [tcyN] + LCAZH_2926 [tcyM] + LCAZH_0421 [tcyL] + LCAZH_0419 [tcyK] (relation type not given)
  Bacitracin is linked to the complex of LCAZH_1731 [bceA] + LCAZH_1730 [bceB] (relation type not given)
  L-Arginine/L-Lysine/L-Histidine is linked to the complex of LCAZH_1331 [artQ]/LCAZH_2822 [artQ] + LCAZH_1332 [artR] (relation type not given)
  Maltose/Maltodextrin is linked to LCAZH_0926 [msmX]/LCAZH_0939 [msmX] (relation type not given)
  Betaine/Choline/L-Proline is linked to the complex of LCAZH_2105 [proV] + LCAZH_2104 [proW] + LCAZH_2103 [proX] (relation type not given)
  Betaine/Choline/L-Proline is linked to the complex of LCAZH_0075 [opuA]/LCAZH_0364 [opuA]/LCAZH_2596 [opuA] + LCAZH_0072 [opuBD]/LCAZH_0074 [opuBD] + LCAZH_0073 [opuC]/LCAZH_0363 [opuC]/LCAZH_2597 [opuC] (relation type not given)
  Galactose oligosaccharide/Cyclomaltodextrin/Maltodextrin is linked to the complex of LCAZH_0926 [msmX]/LCAZH_0939 [msmX] + LCAZH_0931 [ganQ] + LCAZH_2936 [ganP] + LCAZH_0928 [cycB] (relation type not given)
  L-Lysine is linked to the complex of LCAZH_2851 [lysY] + LCAZH_2850 [lysX1] (relation type not given)
  L-Valine/L-Leucine/L-Isoleucine is linked to the complex of LCAZH_0293 [livF] + LCAZH_0292 [livG] + LCAZH_0291 [livM] + LCAZH_0290 [livH] + LCAZH_0289 [livK] (relation type not given)
  Bacitracin is linked to the complex of LCAZH_1406 [braD] + LCAZH_1405 [braE] (relation type not given)
  Melibiose/Raffinose/Isomaltotriose is linked to LCAZH_0926 [msmX]/LCAZH_0939 [msmX] (relation type not given)
  Mannitol/D-Sorbitol is linked to LCAZH_0926 [msmX]/LCAZH_0939 [msmX] (relation type not given)
  D-Methionine is linked to the complex of LCAZH_1168 [metN] + LCAZH_1169 [metI] + LCAZH_1165 [metQ]/LCAZH_1167 [metQ]/LCAZH_0446 [metQ] (relation type not given)
  Sucrose/Maltose/alpha,alpha-Trehalose is linked to LCAZH_0926 [msmX]/LCAZH_0939 [msmX] (relation type not given)
  Oligopeptide is linked to the complex of LCAZH_2022 [oppF]/LCAZH_1881 [oppF] + LCAZH_2023 [oppD]/LCAZH_1882 [oppD] + LCAZH_1884 [oppC]/LCAZH_2024 [oppC] + LCAZH_1885 [oppB]/LCAZH_2025 [oppB] + LCAZH_0201 [oppA] group (LCAZH_0201 [oppA], LCAZH_1198 [oppA], LCAZH_2026 [oppA], LCAZH_1886 [oppA], LCAZH_0339 [oppA], LCAZH_2808 [oppA]) (relation type not given)
  Cellobiose is linked to LCAZH_0926 [msmX]/LCAZH_0939 [msmX] (relation type not given)
  alpha-1,5-L-Arabinobiose/alpha-1,5-L-Arabinotriose/alpha-1,5-L-Arabinotetraose is linked to LCAZH_0926 [msmX]/LCAZH_0939 [msmX] (relation type not given)
  Chitobiose is linked to LCAZH_0926 [msmX]/LCAZH_0939 [msmX] (relation type not given)
  Manganese is linked to the complex of LCAZH_2389 [mntA] + LCAZH_2388 [mntB] + LCAZH_2387 [mntC] (relation type not given)
  D-Glucose/D-Mannose is linked to LCAZH_0926 [msmX]/LCAZH_0939 [msmX] (relation type not given)
  AI-2/D-Ribose/D-Xylose is linked to the complex of LCAZH_0356 [rbsA] + LCAZH_0357 [rbsC] + LCAZH_0358 [rbsB] (relation type not given)
  Biotin is linked to LCAZH_2184 [bioY] (relation type not given)
  Biotin is linked to the complex of LCAZH_0399 [ecfT]/LCAZH_2438 [ecfT]/LCAZH_0344 [ecfT] + LCAZH_2440 [ecfA1] + LCAZH_2184 [bioY] + LCAZH_2439 [ecfA2] (relation type not given)
  sn-Glycerol 3-phosphate is linked to the complex of LCAZH_2778 [ugpC] + LCAZH_2776 [ugpE] + LCAZH_2777 [ugpA] + LCAZH_2775 [ugpB] (relation type not given)

Genes:
  LCAZH_0168: aliphatic sulfonates family ABC transporter periplasmic ligand-binding protein [K15551]
  LCAZH_0169: taurine transport system permease tauC [K15552]
  LCAZH_0167: taurine transport ATP-binding protein tauB [K10831; EC 7.6.2.7]
  LCAZH_2417: nitrate/sulfonate/bicarbonate ABC transporter periplasmic protein [K15553]
  LCAZH_2421: nitrate/sulfonate/bicarbonate ABC transporter permease [K15554]
  LCAZH_2420: nitrate/sulfonate/bicarbonate ABC transporter ATPase [K15555; EC 7.6.2.14]
  LCAZH_0958: Spermidine/putrescine-binding periplasmic protein [K11069]
  LCAZH_0957: spermidine/putrescine ABC transporter permease [K11070]
  LCAZH_0956: spermidine/putrescine ABC transporter permease [K11071]
  LCAZH_0955: spermidine/putrescine ABC transporter ATPase [K11072; EC 7.6.2.11]
  LCAZH_2103: glycine/betaine/carnitine ABC transporter substrate binding lipoprotein [K02002]
  LCAZH_2104: glycine/betaine/carnitine ABC transporter membrane-spanning subunit [K02001]
  LCAZH_2105: proline/glycine betaine ABC transporter ATPase [K02000; EC 7.6.2.9]
  LCAZH_0073: periplasmic glycine betaine/choline-binding (lipo)protein of an ABC-type transport system (osmoprotectant binding protein) [K05845]
  LCAZH_0363: binding-protein-dependent transport systems inner membrane protein [K05845]
  LCAZH_2597: proline/glycine betaine ABC transporter permease/substrate binding protein [K05845]
  LCAZH_0072: glycine betaine/carnitine/choline ABC transporter ATP-binding protein [K05846]
  LCAZH_0074: glycine betaine/carnitine/choline ABC transporter permease [K05846]
  LCAZH_0075: proline/glycine betaine ABC transporter ATPase [K05847; EC 7.6.2.9]
  LCAZH_0364: proline/glycine betaine ABC transporter ATPase [K05847; EC 7.6.2.9]
  LCAZH_2596: proline/glycine betaine ABC transporter ATPase [K05847; EC 7.6.2.9]
  LCAZH_0926: multiple sugar ABC transporter ATPase [K10112; EC 7.5.2.-]
  LCAZH_0939: sugar ABC transporter ATPase [K10112; EC 7.5.2.-]
  LCAZH_0928: sugar ABC transporter periplasmic protein [K15770]
  LCAZH_2936: maltose ABC transporter, permease [K15771]
  LCAZH_0931: maltose ABC transporter permease [K15772]
  LCAZH_0358: sugar ABC transporter periplasmic protein [K10439]
  LCAZH_0357: ribose/xylose/arabinose/galactoside ABC transporter permease [K10440]
  LCAZH_0356: sugar ABC transporter ATPase [K10441; EC 7.5.2.7]
  LCAZH_0355: ribose ABC transporter auxiliary component [K06726; EC 5.4.99.62]
  LCAZH_2775: sugar ABC transporter periplasmic protein [K05813]
  LCAZH_2777: sugar ABC transporter permease [K05814]
  LCAZH_2776: sugar ABC transporter permease [K05815]
  LCAZH_2778: sugar ABC transporter ATPase [K05816; EC 7.6.2.10]
  LCAZH_0879: phosphate ABC transporter periplasmic protein [K02040]
  LCAZH_1274: phosphate ABC transporter periplasmic protein [K02040]
  LCAZH_0880: phosphate ABC transporter permease [K02037]
  LCAZH_0881: phosphate ABC transporter permease [K02038]
  LCAZH_0882: phosphate ABC transporter ATPase [K02036; EC 7.3.2.1]
  LCAZH_0883: phosphate ABC transporter ATPase [K02036; EC 7.3.2.1]
  LCAZH_2412: phosphate/phosphonate ABC transporter periplasmic protein [K02044]
  LCAZH_2414: phosphate/phosphonate ABC transporter permease [K02042]
  LCAZH_2415: phosphate/phosphonate ABC transporter permease [K02042]
  LCAZH_2413: phosphate/phosphonate ABC transporter ATPase [K02041; EC 7.3.2.2]
  LCAZH_2862: amino acid ABC transporter substrate-binding protein [K10036]
  LCAZH_2864: amino acid ABC transporter substrate-binding protein [K10036]
  LCAZH_2861: polar amino acid ABC transporter ATPase [K10038; EC 7.4.2.1]
  LCAZH_1959: amino acid ABC transporter substrate-binding protein [K10039]
  LCAZH_1957: amino acid ABC transporter permease [K10040]
  LCAZH_1958: amino acid ABC transporter permease [K10040]
  LCAZH_1960: polar amino acid ABC transporter ATPase [K10041; EC 7.4.2.1]
  LCAZH_0515: amino acid ABC transporter substrate-binding protein [K02424]
  LCAZH_0516: amino acid ABC transporter permease [K10009]
  LCAZH_0419: amino acid ABC transporter substrate-binding protein [K16957]
  LCAZH_0421: amino acid ABC transporter permease [K16958]
  LCAZH_2926: amino acid ABC transporter permease [K16959]
  LCAZH_0418: amino acid ABC transporter ATP-binding protein [K16960; EC 7.4.2.1]
  LCAZH_1331: amino acid ABC transporter permease/periplasmic protein [K17077]
  LCAZH_2822: amino acid ABC transporter permease/periplasmic protein [K17077]
  LCAZH_1332: polar amino acid ABC transporter ATPase [K23060; EC 7.4.2.1]
  LCAZH_2850: amino acid ABC transporter substrate-binding protein [K17073]
  LCAZH_2851: polar amino acid ABC transporter ATPase [K17076]
  LCAZH_0289: branched-chain amino acid ABC transporter periplasmic protein [K01999]
  LCAZH_0290: branched-chain amino acid ABC transporter permease [K01997]
  LCAZH_0291: amino acid ABC transporter permease [K01998]
  LCAZH_0292: branched-chain amino acid ABC transporter ATPase [K01995]
  LCAZH_0293: branched-chain amino acid ABC transporter ATPase [K01996]
  LCAZH_1165: metal ion ABC transporter periplasmic protein/surface antigen [K02073]
  LCAZH_1167: metal ion ABC transporter periplasmic protein/surface antigen [K02073]
  LCAZH_0446: metal ion ABC transporter periplasmic protein/surface antigen [K02073]
  LCAZH_1169: metal ion ABC transporter permease [K02072]
  LCAZH_1168: metal ion ABC transporter ATPase [K02071]
  LCAZH_0201: oligopeptide ABC transporter periplasmic protein [K15580]
  LCAZH_1198: oligopeptide ABC transporter periplasmic protein [K15580]
  LCAZH_2026: oligopeptide ABC transporter periplasmic protein [K15580]
  LCAZH_1886: oligopeptide ABC transporter periplasmic protein [K15580]
  LCAZH_0339: oligopeptide ABC transporter periplasmic protein [K15580]
  LCAZH_2808: oligopeptide ABC transporter periplasmic protein [K15580]
  LCAZH_1885: dipeptide/oligopeptide/nickel ABC transporter permease [K15581]
  LCAZH_2025: dipeptide/oligopeptide/nickel ABC transporter permease [K15581]
  LCAZH_1884: dipeptide/oligopeptide/nickel ABC transporter permease [K15582]
  LCAZH_2024: dipeptide/oligopeptide/nickel ABC transporter permease [K15582]
  LCAZH_2023: dipeptide/oligopeptide/nickel ABC transporter ATPase [K15583]
  LCAZH_1882: dipeptide/oligopeptide/nickel ABC transporter ATPase [K15583]
  LCAZH_2022: oligopeptide ABC transporter ATPase [K10823]
  LCAZH_1881: oligopeptide ABC transporter ATPase [K10823]
  LCAZH_2387: substrate binding protein [K19975]
  LCAZH_2388: Mn2+/Zn2+ ABC transporter permease [K19976]
  LCAZH_2389: Mn/Zn ABC transporter ATPase [K19973; EC 7.2.2.5]
  LCAZH_2184: hypothetical protein [K03523]
  LCAZH_0399: ABC transporter permease [K16785]
  LCAZH_2438: cobalt ABC transporter permease CbiQ-like transporter [K16785]
  LCAZH_0344: cobalt ABC transporter permease CbiQ-like transporter [K16785]
  LCAZH_2440: cobalt ABC transporter ATPase [K16786; EC 7.-.-.-]
  LCAZH_2439: cobalt ABC transporter ATPase [K16787; EC 7.-.-.-]
  LCAZH_0569: multidrug ABC transporter permease [K11051]
  LCAZH_0570: multidrug ABC transporter ATPase [K11050]
  LCAZH_1730: antimicrobial peptide ABC transporter permease [K11632]
  LCAZH_1731: antimicrobial peptide ABC transporter ATPase [K11631]
  LCAZH_1405: antimicrobial peptide ABC transporter permease [K19084]
  LCAZH_1406: antimicrobial peptide ABC transporter ATPase [K19083]
  LCAZH_0875: cell division protein [K09811]
  LCAZH_0874: cell division ATPase [K09812]
  LCAZH_2211: hypothetical protein [K16919]
  LCAZH_2212: multidrug ABC transporter ATPase [K16921]
  LCAZH_1581: multidrug ABC transporter ATPase/permease [K18889]
  LCAZH_1580: multidrug ABC transporter ATPase/permease [K18890]
  LCAZH_2092: multidrug ABC transporter ATPase/permease [K18104; EC 7.6.2.2]
  LCAZH_0546: multidrug ABC transporter ATPase/permease [K18891]
  LCAZH_0547: multidrug ABC transporter ATPase/permease [K18892]
  LCAZH_1136: multidrug ABC transporter ATPase/permease [K18887]
  LCAZH_0442: multidrug ABC transporter ATPase/permease [K18887]
  LCAZH_0441: multidrug ABC transporter ATPase/permease [K18888]
  LCAZH_1137: multidrug ABC transporter ATPase/permease [K18888]
  LCAZH_2348: ABC transporter [K20344]
  LCAZH_2167: cytochrome bd biosynthesis ABC transporter ATPase/permease [K16012]
  LCAZH_2168: cytochrome bd biosynthesis ABC transporter ATPase/permease [K16013]
  LCAZH_0560: ABC transporter ATPase [K19350]

The pathway described above: ABC transporters - Lacticaseibacillus paracasei Zhang
KEGG pathway lcz02010
Class: Environmental Information Processing > Membrane transport

The ATP-binding cassette (ABC) transporters form one of the largest known protein families, and are widespread in bacteria, archaea, and eukaryotes. They couple ATP hydrolysis to active transport of a wide variety of substrates such as ions, sugars, lipids, sterols, peptides, proteins, and drugs. The structure of a prokaryotic ABC transporter usually consists of three components; typically two integral membrane proteins each having six transmembrane segments, two peripheral proteins that bind and hydrolyze ATP, and a periplasmic (or lipoprotein) substrate-binding protein. Many of the genes for the three components form operons as in fact observed in many bacterial and archaeal genomes. On the other hand, in a typical eukaryotic ABC transporter, the membrane spanning protein and the ATP-binding protein are fused, forming a multi-domain protein with the membrane-spanning domain (MSD) and the nucleotide-binding domain (NBD).
